AGORA2 Escherichia coli 6 0172: genome-scale metabolic model of Escherichia coli 6 0172 (version 2.01)
AGORA2 reconstructs the metabolism of human-associated microbes: drafts from KBase/ModelSEED refined with the DEMETER pipeline (Heinken et al. 2023, PMID 36658342).

The model has 3583 reactions, 3131 metabolites and 1381 genes. Metabolites by compartment: cytosol 2021, extracellular space 555, periplasm 555.

Subsystems (reactions, genes):
- Transport, periplasmatic: 1140, 0
- Exchange/demand reaction: 575, 118
- Glycerophospholipid metabolism: 205, 77
- Drug metabolism: 184, 5
- Fatty acid synthesis: 132, 13
- Nucleotide interconversion: 86, 72
- Arginine and proline metabolism: 45, 73
- Cell wall biosynthesis: 39, 37
- Reactions with no subsystem: 39, 21
- Glycolysis/gluconeogenesis: 38, 63
- Xenobiotics metabolism: 37, 40
- Pyruvate metabolism: 35, 68
- Phenylalanine metabolism: 33, 36
- Fructose and mannose metabolism: 33, 56
- Valine, leucine, and isoleucine metabolism: 32, 35
- Methionine and cysteine metabolism: 30, 42
- Lipopolysaccharide biosynthesis: 30, 33
- Folate metabolism: 29, 32
- Ubiquinone and other terpenoid-quinone biosynthesis: 28, 18
- Pentose phosphate pathway: 27, 36
- Pentose and glucuronate interconversions: 27, 44
- Starch and sucrose metabolism: 27, 28
- Citric acid cycle: 24, 35
- Flavonoid, isoflavonoid, and polyphenol metabolism: 24, 21
- Pyrimidine synthesis: 23, 22
- Lysine metabolism: 21, 22
- Fatty acid oxidation: 21, 21
- Vitamin B12 metabolism: 21, 16
- Glycine, serine, alanine, and threonine metabolism: 21, 32
- NAD metabolism: 20, 26
- Terpenoid backbone biosynthesis: 20, 17
- Biotin metabolism: 19, 13
- Propanoate metabolism: 18, 32
- Tryptophan metabolism: 18, 25
- Aminosugar metabolism: 18, 29
- Peptide metabolism: 18, 11
- Purine catabolism: 17, 25
- Histidine metabolism: 17, 21
- Pyrimidine catabolism: 16, 18
- Glyoxylate and dicarboxylate metabolism: 16, 34
- Miscellaneous: 16, 31
- Vitamin B6 metabolism: 15, 21
- Vitamin B2 metabolism: 15, 20
- Thiamine metabolism: 15, 22
- Galactose metabolism: 15, 21
- Alanine and aspartate metabolism: 14, 19
- CoA synthesis: 13, 12
- Purine synthesis: 13, 13
- Sphingolipid metabolism: 13, 8
- Glutathione metabolism: 12, 24
- Glutamate metabolism: 12, 21
- Sulfur metabolism: 12, 21
- Inositol phosphate metabolism: 11, 10
- Tyrosine metabolism: 9, 15
- Urea cycle: 9, 19
- Heme synthesis: 9, 11
- Ascorbate and aldarate metabolism: 8, 13
- Butanoate metabolism: 8, 7
- Beta-alanine metabolism: 8, 18
- N-glycan degradation: 8, 9
- Nitrogen metabolism: 7, 6
- Bile acid metabolism: 6, 2
- Plant polysaccharide degradation: 6, 5
- Nucleotide sugar metabolism: 6, 10
- Others: 6, 8
- Methane metabolism: 5, 6
- Cholesterol metabolism: 5, 6
- O-glycan degradation: 5, 3
- Naphthalene degradation: 5, 3
- Unassigned: 5, 8
- Aminobenzoate degradation: 4, 7
- Nucleotide salvage pathway: 4, 6
- Phenylpropanoid biosynthesis: 4, 2
- Squalene and cholesterol synthesis: 4, 7
- Geraniol degradation: 4, 8
- Vitamin A metabolism: 4, 9
- Fluorobenzoate degradation: 3, 1
- Benzoate degradation: 3, 2
- Tetrahydrobiopterin metabolism: 3, 2
- Primary amine metabolism: 3, 4
- Fatty acid biosynthesis: 3, 2
- Taurine and hypotaurine metabolism: 3, 7
- ROS detoxification: 3, 12
- Polycyclic aromatic hydrocarbon degradation: 2, 1
- Zeatin biosynthesis: 2, 2
- Toluene degradation: 2, 3
- Atrazine degradation: 2, 2
- Oxidative phosphorylation: 2, 3
- Steroid metabolism: 2, 4
- Biosynthesis of siderophore group nonribosomal peptides: 2, 3
- Polyketide sugar unit biosynthesis: 2, 2
- Diterpenoid biosynthesis: 2, 1
- tRNA Charging: 2, 3
- Bile acid synthesis: 2, 7
- Histone phosphorylation: 2, 5
- Limonene and pinene degradation: 2, 2
- CoA catabolism: 2, 3
- Isoquinoline alkaloid biosynthesis: 2, 3
- Selenoamino acid metabolism: 2, 4
- Carbon fixation pathways in prokaryotes: 1, 4
- Glycine, serine and threonine metabolism: 1, 1
- Transport, extracellular: 1, 0
- C5-branched dibasic acid metabolism: 1, 2
- Nicotine degradation: 1, 1
- Heparan sulfate degradation: 1, 2
- Glycosphingolipid metabolism: 1, 2
- Arachidonic acid metabolism: 1, 2
- D-Arginine and D-ornithine metabolism: 1, 2
- Cyanoamino acid metabolism: 1, 2
- Lipoate metabolism: 1, 1
- Carbon fixation in photosynthetic organisms: 1, 1